Aromatic Compound degradation in an organism or community that the file does not name
Subsystem of 6D03 (sirno/niche_expansion_data), a genome-scale metabolic model of an organism or community that the file does not name. It holds 4 reactions and 1 gene.
The model file names no subsystems; reactions are grouped by the subsystem or pathway that their identifiers have in BiGG, VMH, KEGG or MetaCyc, so a group may be only a fragment of its pathway.

reaction | equation | compartment | EC | gene rule | PMID
Benzoate CoA ligase | ATP + CoA + 4 H+ + Benzoate => AMP + Diphosphate + Benzoyl-CoA | cytosol | 6.2.1.25 | SEED_fig_666_1451_peg_5245 | -
Benzoylsuccinyl-CoA thiolase | CoA + 4 H+ + O-Succinylbenzoyl-CoA <=> Succinyl-CoA + Benzoyl-CoA | cytosol | - | - | -
Succinyl:4-hydroxybenzoate CoA transferase | 4-Hydroxybenzoate + Succinyl-CoA <=> Succinate + 4 hydroxybenoyl CoA | cytosol | - | - | -
4-hydroxybenzoate--coenzyme A ligase | 4-Hydroxybenzoate + ATP + CoA => AMP + Diphosphate + 4 hydroxybenoyl CoA | cytosol | 6.2.1.27 | SEED_fig_666_1451_peg_5245 | -